One subsystem of AGORA 1.03 Bifidobacterium animalis lactis CNCM I-2494, a genome-scale metabolic model of Bifidobacterium animalis lactis CNCM I-2494: 141 reactions and 100 genes.

reaction | equation | compartment | EC | gene rule | PMID
Demand for ATP, Cytosolic | ATP + Water → ADP + proton + hydrogenphosphate | cytosol | - | - | -
exchange reaction for Pyridoxamine | Pyridoxamine ⇌ | extracellular space | - | 1042403.6.peg.1053 | -
exchange reaction for Pyridoxal | Pyridoxal ⇌ | extracellular space | - | 1042403.6.peg.1053 | -
exchange reaction for Pyridoxine | Pyridoxine ⇌ | extracellular space | - | 1042403.6.peg.1053 | -
DNA replication | → DNA replication | cytosol | - | 1042403.6.peg.6 and 1042403.6.peg.5 and 1042403.6.peg.602 and 1042403.6.peg.770 and (1042403.6.peg.1293 or 1042403.6.peg.1241) and (1042403.6.peg.545 or 1042403.6.peg.1500) and 1042403.6.peg.231 and 1042403.6.peg.1110 and 1042403.6.peg.229 and 1042403.6.peg.1 and 1042403.6.peg.218 and 1042403.6.peg.952 and 1042403.6.peg.2 and 1042403.6.peg.649 and 1042403.6.peg.714 and 1042403.6.peg.1103 | -
Protein biosynthesis | → Protein biosynthesis | cytosol | - | 1042403.6.peg.449 and 1042403.6.peg.412 and 1042403.6.peg.413 and 1042403.6.peg.409 and 1042403.6.peg.399 and 1042403.6.peg.1499 and 1042403.6.peg.282 and 1042403.6.peg.410 and 1042403.6.peg.401 and 1042403.6.peg.400 and (1042403.6.peg.533 or 1042403.6.peg.518) and 1042403.6.peg.837 and 1042403.6.peg.72 and 1042403.6.peg.733 and 1042403.6.peg.313 and 1042403.6.peg.633 and 1042403.6.peg.405 and 1042403.6.peg.767 and 1042403.6.peg.785 and 1042403.6.peg.421 and 1042403.6.peg.732 and 1042403.6.peg.1478 and 1042403.6.peg.745 and 1042403.6.peg.506 and 1042403.6.peg.415 and 1042403.6.peg.650 and 1042403.6.peg.685 and 1042403.6.peg.388 and 1042403.6.peg.402 and 1042403.6.peg.1630 and 1042403.6.peg.389 and 1042403.6.peg.365 and 1042403.6.peg.269 and 1042403.6.peg.1170 and 1042403.6.peg.1169 and 1042403.6.peg.289 and 1042403.6.peg.436 and 1042403.6.peg.420 and 1042403.6.peg.398 and 1042403.6.peg.1501 and 1042403.6.peg.406 and 1042403.6.peg.407 and 1042403.6.peg.1303 and 1042403.6.peg.632 and 1042403.6.peg.1543 and 1042403.6.peg.403 and 1042403.6.peg.408 and 1042403.6.peg.411 and 1042403.6.peg.1477 and 1042403.6.peg.414 and 1042403.6.peg.686 and 1042403.6.peg.946 and 1042403.6.peg.244 and 1042403.6.peg.1469 and 1042403.6.peg.1479 and 1042403.6.peg.322 and 1042403.6.peg.334 and 1042403.6.peg.397 and 1042403.6.peg.404 and 1042403.6.peg.902 and 1042403.6.peg.951 and 1042403.6.peg.1498 and 1042403.6.peg.366 and 1042403.6.peg.1427 and 1042403.6.peg.396 and 1042403.6.peg.304 and 1042403.6.peg.419 and 1042403.6.peg.377 and 1042403.6.peg.277 and 1042403.6.peg.423 and 1042403.6.peg.314 | -
RNA transcription | → RNA transcription | cytosol | - | 1042403.6.peg.1617 and 1042403.6.peg.1111 and 1042403.6.peg.1629 and 1042403.6.peg.422 and 1042403.6.peg.274 and 1042403.6.peg.1355 and 1042403.6.peg.288 and 1042403.6.peg.1356 and 1042403.6.peg.426 | -
Boundary reactions, cytosol, leaves the system: cardiolipin (tetraoctadecanoyl, n-C18:0); cardiolipin (14-methyl-hexadecanoyl, anteiso-C17); cardiolipin (15-methyl-hexadecanoyl, iso-C17); KDO(2)-lipid IV(A) with laurate.
Boundary reactions, cytosol, both ways: 4,5-dihydroxy-2,3-pentanedione; Produced biomass.
Boundary reactions, extracellular space, both ways: 1,2-Diacyl-sn-glycerol (dioctadecanoyl, n-C18:0); meso-2,6-Diaminoheptanedioate; 2-Oxobutanoate; chenodeoxycholate; L-cysteate(1-); acetate; acetaldehyde; Adenine; L-alanine; L-alanyl-L-aspartate; L-alanyl-L-glutamine; L-alanyl-L-glutamate; L-alanylglycine; L-alanyl-L-histidine; L-alanyl-L-leucine; L-alanyl-L-threonine; L-arabinose; Arabinotriose; L-argininium(1+); L-asparagine; L-aspartate(1-); Biotin; butanesulfonate; calcium(2+); Cadmium; L-cysteinylglycine; Cholate; Chloride; carbon dioxide; Co2+; cytosine; Cu2+; L-cysteine; 2-deoxyadenosine; laurate; Dextrin; glycochenodeoxycholate; Deoxyguanosine; ethanesulfonate; ethanol; Fe2+; Fe3+; Folate; Formate; glycocholate; D-glucose; L-glutamine; L-glutamate(1-); Glycine; Glycyl-L-asparagine; Glycyl-L-aspartate; Glycerol; Gly-Cys; Glycyl-L-glutamine; Glycyl-L-glutamate; Glycylleucine; Glycyl-L-methionine; Glycylphenylalanine; Glycylproline; Glycyl-L-tyrosine; Guanine; proton; Water; hexanesulfonate; Hg2+; L-histidine; Hypoxanthine; L-isoleucine; Inosine; Isethionic acid; potassium; (S)-lactate; Lactose; L-leucine; L-lysinium(1+); Maltose; Maltohexaose; maltotriose; mannotriose (beta-1,4); Melibiose; D-Methionine; L-methionine; L-methionyl-L-alanine; L-methionine-R-sulfoxide; L-Methionine Sulfoxide; magnesium; Mn2+; 3-(n-Morpholino)Propanesulfonic Acid; Menaquinone 8; methanesulfonate; Sodium; Nicotinate; Ammonium; O2; octadecanoate (n-C18:0); Ornithine; Lead; L-phenylalanine; Protoheme; hydrogenphosphate; (R)-Pantothenate; L-proline; Raffinose; D-ribose; Riboflavin; L-serine; Siroheme; sulfate; Spermidine; Stachyose; Succinate; Sucrose; sulfoacetate; Taurine; taurocholate; taurochenodeoxycholate; Thiamin; L-threonine; Thymidine; L-tryptophan; tetradecanoate (n-C14:0); L-tyrosine; uracil; Uridine; L-valine; Xanthine; aldehydo-D-xylose; Zinc.

Subsystem: Exchange/demand reaction